Model Exported from COBRA Toolbox (emilpaulitz/PCM): MetaCyc:ethanol degradation II
Organism: Arabidopsis thaliana
3 reactions and 3 genes.

1. acetaldehyde:NAD+ oxidoreductase (R00710), EC 1.2.1.3, 1.2.1.5
   H2O, water + Acetaldehyde + NAD+ + 0.0696447 prot_Q8W033 → Acetate + NADH + 2 H+, proton  (chloroplast)
   Genes: ALDH3I1
   Note: Imported from aragem model, gpr from Uniprot

2. Acetate:CoA ligase (AMP-forming) (R00235_EXP_1), EC 6.2.1.1
   Acetate + Adenosine 5-triphosphate + CoA + 0.00175458 prot_Q84P21 → Adenosine 5-monophosphate + Diphosphate, Pyrophosphate + [FA0705] CoA 2:0 [Acetyl coenzyme A]  (chloroplast)
   Genes: OPCL1

3. Acetate:CoA ligase (AMP-forming) (R00235_EXP_2), EC 6.2.1.1
   Acetate + Adenosine 5-triphosphate + CoA + 0.00241989 prot_B9DGD6 → Adenosine 5-monophosphate + Diphosphate, Pyrophosphate + [FA0705] CoA 2:0 [Acetyl coenzyme A]  (chloroplast)
   Genes: ACS